GCA_900475675.1 (dienerlab/2026_strain_course): pyrimidine ribonucleosides salvage I
Organism: an organism or community that the file does not name
22 reactions and 1 gene.

reaction | equation | compartment | EC | gene rule | PMID
rxn00365_c0: ATP:cytidine 5'-phosphotransferase | ATP + Cytidine => H+ + ADP + CMP | cytosol | 2.7.1.48, 2.7.1.213 | LS483403_1_548 | -
rxn00368_c0: UTP:cytidine 5'-phosphotransferase | UTP + Cytidine => H+ + UDP + CMP | cytosol | 2.7.1.48, 2.7.1.213 | LS483403_1_548 | -
rxn00369_c0: GTP:cytidine 5'-phosphotransferase | GTP + Cytidine => H+ + GDP + CMP | cytosol | 2.7.1.48, 2.7.1.213 | LS483403_1_548 | -
rxn00707_c0: ITP:cytidine 5'-phosphotransferase | Cytidine + ITP => H+ + CMP + IDP | cytosol | 2.7.1.48, 2.7.1.213 | LS483403_1_548 | -
rxn01128_c0: dATP:cytidine 5'-phosphotransferase | Cytidine + dATP => H+ + CMP + dADP | cytosol | 2.7.1.48, 2.7.1.213 | LS483403_1_548 | -
rxn01368_c0: Cytidine aminohydrolase | H2O + H+ + Cytidine => NH3 + Uridine | cytosol | 3.5.4.5 | - | -
rxn00709_c0: ATP:uridine 5'-phosphotransferase | ATP + Uridine => H+ + ADP + UMP | cytosol | 2.7.1.48, 2.7.1.213 | LS483403_1_548 | -
rxn00712_c0: UTP:uridine 5'-phosphotransferase | UTP + Uridine => H+ + UDP + UMP | cytosol | 2.7.1.48, 2.7.1.213 | LS483403_1_548 | -
rxn00713_c0: GTP:uridine 5'-phosphotransferase | GTP + Uridine => H+ + UMP + GDP | cytosol | 2.7.1.48, 2.7.1.213 | LS483403_1_548 | -
rxn00715_c0: ITP:uridine 5'-phosphotransferase | ITP + Uridine => H+ + UMP + IDP | cytosol | 2.7.1.48, 2.7.1.213 | LS483403_1_548 | -
rxn01129_c0: dATP:uridine 5'-phosphotransferase | Uridine + dATP => H+ + UMP + dADP | cytosol | 2.7.1.48, 2.7.1.213 | LS483403_1_548 | -
rxn01370_c0: dGTP:uridine 5'-phosphotransferase | Uridine + dGTP => H+ + UMP + dGDP | cytosol | 2.7.1.48, 2.7.1.213 | LS483403_1_548 | -
rxn01516_c0: dTTP:uridine 5'-phosphotransferase | Uridine + TTP => H+ + UMP + dTDP | cytosol | 2.7.1.48, 2.7.1.213 | LS483403_1_548 | -
rxn01674_c0: dCTP:uridine 5'-phosphotransferase | Uridine + dCTP => H+ + UMP + dCDP | cytosol | 2.7.1.48, 2.7.1.213 | LS483403_1_548 | -
rxn01679_c0: dUTP:uridine 5'-phosphotransferase | Uridine + dUTP => H+ + UMP + dUDP | cytosol | 2.7.1.48, 2.7.1.213 | LS483403_1_548 | -
rxn01510_c0: dGTP:cytidine 5'-phosphotransferase | Cytidine + dGTP => H+ + CMP + dGDP | cytosol | 2.7.1.48, 2.7.1.213 | LS483403_1_548 | -
rxn01515_c0: dTTP:cytidine 5'-phosphotransferase | Cytidine + TTP => H+ + CMP + dTDP | cytosol | 2.7.1.48, 2.7.1.213 | LS483403_1_548 | -
rxn01705_c0: dCTP:cytidine 5'-phosphotransferase | Cytidine + dCTP => H+ + CMP + dCDP | cytosol | 2.7.1.48, 2.7.1.213 | LS483403_1_548 | -
rxn01706_c0: dUTP:cytidine 5'-phosphotransferase | Cytidine + dUTP => H+ + CMP + dUDP | cytosol | 2.7.1.48, 2.7.1.213 | LS483403_1_548 | -
rxn01800_c0: Deoxycytidine aminohydrolase | H2O + H+ + Deoxycytidine => NH3 + Deoxyuridine | cytosol | 3.5.4.5 | - | -
rxn11749_c0: 5'-deoxy-5-fluorocytidine aminohydrolase | H2O + H+ + 5'-Deoxy-5-fluorocytidine => NH3 + Doxifluridine | cytosol | 3.5.4.5 | - | -
rxn11760_c0: ATP:5-fluorouridine 5'-phosphotransferase | ATP + 5-Fluorouridine => ADP + 5-Fluorouridine monophosphate | cytosol | 2.7.1.48, 2.7.1.213 | LS483403_1_548 | -